AGORA2 Escherichia coli KTE213: Vitamin B2 metabolism
Organism: Escherichia coli KTE213
16 reactions and 19 genes.

1. 3,4-Dihydroxy-2-butanone-4-phosphate synthase, EC 4.1.99.12
   D-ribulose 5-phosphate(2-) → 3,4-dihydroxy-2-butanone 4-phosphate + Formate + H+  (cytosol)
   Genes: 1181759.3.2843_6.peg
   MetaNetX MNXR26412

2. riboflavin synthase, EC 2.5.1.9
   4-(1-D-Ribitylamino)-5-aminouracil + 3,4-dihydroxy-2-butanone 4-phosphate → 6,7-Dimethyl-8-(1-D-ribityl)lumazine + 2 H2O + phosphate  (cytosol)
   Genes: 1181759.3.4791_8.peg
   MetaNetX MNXR82301

3. riboflavin synthase, EC 2.5.1.9
   2 6,7-Dimethyl-8-(1-D-ribityl)lumazine → 4-(1-D-Ribitylamino)-5-aminouracil + Riboflavin  (cytosol)
   Genes: 1181759.3.1221_10.peg
   MetaNetX MNXR84099

4. CTP:riboflavin 5-phosphotransferase
   CTP + Riboflavin ⇌ CDP + FMN + H+  (cytosol)
   Genes: WP_001309778.1

5. Acid Phosphatase (FMN), EC 3.1.3.2
   FMN + H2O → phosphate + Riboflavin  (cytosol)
   Genes: WP_000114248.1
   MetaNetX MNXR68280

6. Riboflavin Kinase, EC 2.7.1.26
   ATP + Riboflavin → ADP + FMN + H+  (cytosol)
   Genes: 1181759.3.4396_19_17.peg
   KEGG R00549; MetaNetX MNXR103429

7. FMN Adenylyltransferase, EC 2.7.7.2
   ATP + FMN + H+ → FAD + Diphosphate  (cytosol)
   Genes: 1181759.3.4396_19_17.peg
   Rhea 17240; KEGG R00161; MetaNetX MNXR95501

8. FMN reductase, EC 1.5.1.29
   FMN + H+ + NADH → Reduced FMN + NAD+  (cytosol)
   Genes: WP_001028095.1 or A171_RS20995
   MetaNetX MNXR69003

9. diaminohydroxyphosphoribosylaminopryrimidine deaminase (25drapp), EC 3.5.4.26
   2,5-Diamino-6-(ribosylamino)-4-(3H)-pyrimidinone 5-phosphate + H2O + H+ → 5-Amino-6-(5-phosphoribosylamino)uracil + Ammonium  (cytosol)
   Genes: 1181759.3.4790_2_5.peg

10. 5-amino-6-(5-phosphoribosylamino)uracil reductase, EC 1.1.1.193
   5-Amino-6-(5-phosphoribosylamino)uracil + H+ + NADPH → 5-Amino-6-(5-phosphoribitylamino)uracil + NADP+  (cytosol)
   Genes: 1181759.3.4790_2_5.peg
   MetaNetX MNXR745

11. pyrimidine phosphatase, EC 3.1.3.-
   5-Amino-6-(5-phosphoribitylamino)uracil + H2O → 4-(1-D-Ribitylamino)-5-aminouracil + phosphate  (cytosol)
   Genes: WP_001309561.1
   MetaNetX MNXR4352

12. Ferroxidase, EC 1.16.3.1
   4 Fe2+ + 4 H+ + O2 → 4 Fe3+ + 2 H2O  (cytosol)
   Genes: A171_RS21850
   MetaNetX MNXR2250

13. GTP cyclohydrolase II, EC 3.5.4.25
   GTP + 3 H2O → 2,5-Diamino-6-hydroxy-4-(5-phosphoribosylamino)-pyrimidine + Formate + 2 H+ + Diphosphate  (cytosol)
   Genes: 1181759.3.916.peg
   MetaNetX MNXR2835

14. diaminohydroxyphosphoribosylaminopyrimidine deaminase, EC 3.5.4.26
   2,5-Diamino-6-hydroxy-4-(5-phosphoribosylamino)-pyrimidine + H2O + H+ → 5-Amino-6-(5-phosphoribosylamino)uracil + Ammonium  (cytosol)
   Genes: A171_RS00765 and A171_RS00765
   MetaNetX MNXR82287

15. GTP diphosphokinase, EC 2.7.6.5
   ATP + GTP → AMP + Guanosine 3-diphosphate 5-triphosphate + H+  (cytosol)
   Genes: A171_RS11220 or A171_RS07035 or WP_000226815.1
   MetaNetX MNXR69192

16. 5-Nucleotidase (dTMP), EC 3.1.3.35, 3.1.3.5, 3.1.3.89
   H2O + NMN → phosphate + N-Ribosylnicotinamide  (cytosol)
   Genes: (A171_RS00435 or A171_RS05305) or A171_RS04725
   MetaNetX MNXR15016